Nicotinate and nicotinamide metabolism in Lactococcus garvieae (strain Lg2)
Subsystem of Path2Models BMID000000142450, a genome-scale metabolic model of Lactococcus garvieae (strain Lg2). It holds 9 reactions and 7 genes.
The model assigns no subsystems; reactions are grouped by the KEGG pathway of their KEGG reaction, so a group may be only a fragment of its pathway. Arrows are two-way because the pipeline did not curate directions.

1. Nicotinate D-ribonucleoside:orthophosphate ribosyltransferase, EC 2.4.2.1
   H(+) + nicotinate + alpha-D-ribose 1-phosphate(2-) <=> beta-D-ribosylnicotinate + phosphate  (intracellular)
   Genes: LCGL_0739 or LCGL_0740

2. Nicotinate D-ribonucleotide:diphosphate phosphoribosyltransferase, EC 2.4.2.11
   H(+) + nicotinate + 5-phosphoribosyl diphosphate <=> diphosphate(3-) + nicotinate beta-D-ribonucleotide  (intracellular)
   Genes: LCGL_0832

3. ATP:nicotinamide-nucleotide adenylyltransferase, EC 2.7.7.1, 2.7.7.18
   H(+) + nicotinate beta-D-ribonucleotide + ATP <=> diphosphate(3-) + deamido-NAD(2-)  (intracellular)
   Genes: LCGL_0831 or LCGL_1875

4. deamido-NAD+:ammonia ligase (AMP-forming), EC 6.3.1.5, 6.3.5.1
   H(+) + diphosphate(3-) + AMP + NAD(+) <=> NH4(+) + ATP + deamido-NAD(2-)  (intracellular)
   Genes: LCGL_0834

5. Deamido-NAD+:L-glutamine amido-ligase (AMP-forming), EC 6.3.1.5, 6.3.5.1
   H2O + ATP + deamido-NAD(2-) + L-glutamine zwitterion <=> H(+) + diphosphate(3-) + AMP + NAD(+) + L-glutamate  (intracellular)
   Genes: LCGL_0834

6. ATP:nicotinamide-nucleotide adenylyltransferase, EC 2.7.7.1, 2.7.7.18
   H(+) + ATP + beta-nicotinamide D-ribonucleotide <=> diphosphate(3-) + NAD(+)  (intracellular)
   Genes: LCGL_0831 or LCGL_1875

7. ATP:NAD+ 2'-phosphotransferase, EC 2.7.1.23
   H(+) + NADP(+) + ADP <=> ATP + NAD(+)  (intracellular)
   Genes: LCGL_0240

8. NADPH:NAD+ oxidoreductase, EC 1.6.1.1, 1.6.1.2
   NADPH + NAD(+) <=> NADH(2-) + NADP(+)  (intracellular)
   Genes: LCGL_0240

9. N-Ribosylnicotinamide:orthophosphate ribosyltransferase, EC 2.4.2.1
   H(+) + nicotinamide + alpha-D-ribose 1-phosphate(2-) <=> beta-nicotinamide D-riboside + phosphate  (intracellular)
   Genes: LCGL_0739 or LCGL_0740